Glycine, serine, alanine, and threonine metabolism in Plesiomonas shigelloides 302 73
Subsystem of AGORA2 Plesiomonas shigelloides 302 73, a genome-scale metabolic model of Plesiomonas shigelloides 302 73, version 2.01. It holds 19 reactions and 30 genes.
Reactions are grouped by the subsystem they have in other AGORA2 strains.

1. aspartate kinase, irreversible (ASPKi)
   L-aspartate + ATP => 4-Phospho-L-aspartate + ADP  (cytoplasm)
   Genes: 1315976.3.1426.peg or 1315976.3.2929.peg or 1315976.3.3126.peg or 1315976.3.3127.peg

2. aspartate-semialdehyde dehydrogenase (ASAD), EC 1.2.1.11
   L-Aspartate 4-semialdehyde + Nicotinamide adenine dinucleotide phosphate + hydrogenphosphate <=> 4-Phospho-L-aspartate + proton + Nicotinamide adenine dinucleotide phosphate - reduced  (cytoplasm)
   Genes: 1315976.3.1192_2.peg or 1315976.3.466_2.peg

3. Choline sulfate sulfohydrolase (CHOLSH), EC 3.1.6.6
   Choline sulfate + Water => Choline + proton + sulfate  (cytoplasm)
   Genes: g.31988.CDS.857

4. choline dehydrogenase (CHOLD), EC 1.1.1.-, 1.1.1.1
   Choline + Nicotinamide adenine dinucleotide => betaine aldehyde + proton + Nicotinamide adenine dinucleotide - reduced  (cytoplasm)
   Genes: g.31988.CDS.315 or g.31988.CDS.1828

5. homoserine dehydrogenase (NADH) (HSDx), EC 1.1.1.3
   L-homoserine + Nicotinamide adenine dinucleotide <=> L-Aspartate 4-semialdehyde + proton + Nicotinamide adenine dinucleotide - reduced  (cytoplasm)
   Genes: 1315976.3.2929_1.peg or 1315976.3.3126_1.peg or 1315976.3.3127_1.peg

6. homoserine dehydrogenase (NADPH) (HSDy), EC 1.1.1.3
   L-homoserine + Nicotinamide adenine dinucleotide phosphate <=> L-Aspartate 4-semialdehyde + proton + Nicotinamide adenine dinucleotide phosphate - reduced  (cytoplasm)
   Genes: 1315976.3.2929.peg or 1315976.3.3126.peg or 1315976.3.3127.peg

7. homoserine kinase (HSK), EC 2.7.1.39
   ATP + L-homoserine => ADP + proton + O-phosphonato-L-homoserine(2-)  (cytoplasm)
   Genes: 1315976.3.2928_6.peg

8. Threonine Synthase (THRS), EC 4.2.3.1
   Water + O-phosphonato-L-homoserine(2-) => hydrogenphosphate + L-threonine  (cytoplasm)
   Genes: 1315976.3.2927.peg

9. L-threonine dehydrogenase (THRD), EC 1.1.1.103
   Nicotinamide adenine dinucleotide + L-threonine => L-2-amino-3-oxobutanoic acid + proton + Nicotinamide adenine dinucleotide - reduced  (cytoplasm)
   Genes: 1315976.3.726.peg

10. L-Threonine Deaminase (THRD_L), EC 4.3.1.19
   L-threonine => 2-Oxobutanoate + Ammonium  (cytoplasm)
   Genes: 1315976.3.1261_3.peg

11. 3-Phospho-D-glycerateNAD+ 2-oxidoreductase (PGCDr), EC 1.1.1.95
   3-Phospho-D-glycerate + Nicotinamide adenine dinucleotide <=> 3-phosphonatooxypyruvate(3-) + proton + Nicotinamide adenine dinucleotide - reduced  (cytoplasm)
   Genes: 1315976.3.2169.peg or 1315976.3.2673.peg

12. Phosphoserine Transaminase (PSERT), EC 2.6.1.52
   3-phosphonatooxypyruvate(3-) + L-glutamate => 2-Oxoglutarate + O-Phospho-L-serine  (cytoplasm)
   Genes: 1315976.3.2293_2.peg

13. Phosphoserine Phosphatase (L-Serine) (PSP_L), EC 3.1.3.3
   Water + O-Phospho-L-serine => hydrogenphosphate + L-serine  (cytoplasm)
   Genes: 1315976.3.318_4.peg or 1315976.3.826_4.peg

14. glycine hydroxymethyltransferase (GHMT2)
   L-serine + 5,6,7,8-Tetrahydrofolate => Glycine + Water + 5,10-Methylenetetrahydrofolate  (cytoplasm)
   Genes: 1315976.3.749.peg

15. glycine-cleavage complex (GCCa), EC 1.4.4.2
   Glycine + proton + Lipoylprotein => S-Aminomethyldihydrolipoylprotein + Carbon dioxide  (cytoplasm)
   Genes: g.31988.CDS.2039

16. glycine cleavage complex (GCCb), EC 2.1.2.10
   S-Aminomethyldihydrolipoylprotein + 5,6,7,8-Tetrahydrofolate => Dihydrolipolprotein + 5,10-Methylenetetrahydrofolate + Ammonium  (cytoplasm)
   Genes: (g.31988.CDS.2680 and g.31988.CDS.2620) or g.31988.CDS.138

17. glycine-cleavage complex (GCCc), EC 1.8.1.4
   Dihydrolipolprotein + Nicotinamide adenine dinucleotide => proton + Lipoylprotein + Nicotinamide adenine dinucleotide - reduced  (cytoplasm)
   Genes: g.31988.CDS.2964 or (g.31988.CDS.2680 and g.31988.CDS.2039) or (unknown gene and g.31988.CDS.2680 and unknown gene)

18. glycine C-acetyltransferase irreversible (GLYATi)
   Acetyl-CoA + Glycine => L-2-amino-3-oxobutanoic acid + Coenzyme A  (cytoplasm)
   Genes: 1315976.3.725_4.peg

19. serine-pyruvate aminotransferase (SPTc), EC 2.6.1.51
   Pyruvate + L-serine <=> L-alanine + 3-hydroxypyruvate  (cytoplasm)
   Genes: (g.31988.CDS.1050 or g.31988.CDS.1677) and (g.31988.CDS.1677 or g.31988.CDS.1050)